beta-Lactam resistance - Campylobacter jejuni subsp. jejuni 00-2425
KEGG pathway cjei01501
Organism: Campylobacter jejuni subsp. jejuni 00-2425 (Prokaryotes > Bacteria > Campylobacterota > Campylobacter)
Projected from a reference pathway through KEGG orthologs, so not all of it need apply to this organism.
Class: Human Diseases > Drug resistance: antimicrobial

[Interactions and regulation (reference wiring, genes placed by orthology)]
  N135_00345 [blaOXA-61] inhibits beta-Lactam antibiotics.
  beta-Lactam antibiotics inhibits N135_00558 [mrcA], N135_00704 [mrdA], N135_00574 [ftsI] and the complex of N135_01069 [acrB] + N135_01067 [tolC]/N135_00409 [oprM].

[Genes]
  N135_00411: hemolysin
  N135_01068: hemolysin
  N135_01069: multidrug transporter [K18138]
  N135_00409: RND transporter [K18139]
  N135_01067: multidrug transporter [K12340]
  N135_00558: penicillin-binding protein [K05366; EC 2.4.99.28, 3.4.16.4]
  N135_00704: penicillin-binding protein [K05515; EC 3.4.16.4]
  N135_00574: penicillin-binding protein [K03587; EC 3.4.16.4]
  N135_00345: beta-lactamase [K19210; EC 3.5.2.6]
  OXA-61: [EC:3.5.2.6]
